Empty model structure (CompBtBs/COBRAxy): ['L-leucine exchange']
Organism: an organism or community that the file does not name
1 reaction.

Boundary reactions, extracellular, enters the system: leucinex.